One subsystem of Gut microbiome atlas model msp_0105, a genome-scale metabolic model of Ruminococcus sp. CAG:177 (metagenomic species pangenome msp_0105): 5 reactions.
The model file names no subsystems; reactions are grouped by the subsystem or pathway that their identifiers have in BiGG, VMH, KEGG or MetaCyc, so a group may be only a fragment of its pathway.

1. Biotin:CoA ligase (AMP-forming), EC 6.2.1.11, 6.3.4.9, 6.3.4.10, 6.3.4.11, 6.3.4.15
   PPi + Biotinyl-5-AMP → ATP + H+ + BIOT  (cytosol)

2. 6-Carboxyhyxanoate:CoA ligase (AMP-forming), EC 6.2.1.14
   ATP + CoA + H+ + Pimelate → PPi + AMP + Pimeloyl-CoA  (cytosol)

3. 6-Carboxyhexanoyl-CoA:L-alanine C-carboxyhexanoyltransferase, EC 2.3.1.47
   L-Alanine + H+ + Pimeloyl-CoA → CoA + CO2 + 8-Amino-7-oxononanoate  (cytosol)

4. S-Adenosyl-L-methionine:8-amino-7-oxononanoate aminotransferase, EC 2.6.1.62
   7-8-Diaminononanoate + S-Adenosyl-4-methylthio-2-oxobutanoate → S-Adenosyl-L-methionine + 8-Amino-7-oxononanoate  (cytosol)

5. Biotinyl-5'-AMP:apo-[carboxylase] ligase (AMP-forming), EC 6.3.4.9, 6.3.4.10, 6.3.4.11, 6.3.4.15
   Biotinyl-5-AMP + Apo-[carboxylase] → AMP + Holo-[carboxylase]  (cytosol)

Subsystem: Biotin metabolism